AGORA2 Escherichia coli KTE228: Pyruvate metabolism
Organism: Escherichia coli KTE228
34 reactions and 67 genes.

1. L-Citramalyl-CoA hydro-lyase (3SCITMCOAHL)
   (3S)-citramalyl-CoA(5-) <=> H2O + itaconyl-CoA(5-)  (cytosol)
   Genes: A17U_RS09670

2. aldehyde dehydrogenase (aminoacetaldehyde, nad[c]) (AACGLYDH), EC 1.2.1.3
   Aminoacetaldehyde + H2O + NAD+ <=> Glycine + 2 H+ + NADH  (cytosol)
   Genes: WP_000115926.1 or WP_000153502.1 or WP_001309845.1 or WP_001075682.1

3. (R)-Acetoin racemase (ACTNR)
   (R)-Acetoin <=> (S)-Acetoin  (cytosol)
   Genes: WP_000816280.1 or A17U_RS11475

4. 2-Oxogluterate synthase (AKGS), EC 1.2.4.2, 1.8.1.4, 2.3.1.61
   CO2 + NADH + Succinyl-CoA => 2-Oxoglutarate + CoA + NAD+  (cytosol)
   Genes: A17U_RS02360 or A17U_RS02355

5. alcohol dehydrogenase (glycerol) (ALCD19), EC 1.1.1.1
   D-Glyceraldehyde + H+ + NADH <=> Glycerol + NAD+  (cytosol)
   Genes: WP_001362455.1 or WP_001058802.1 or WP_000645191.1 or A17U_RS21500 or A17U_RS04475 or A17U_RS10230 or A17U_RS06880 or A17U_RS22410

6. Lactaldehyde Dehydrogenase (LCADi), EC 1.2.1.22
   H2O + (S)-lactaldehyde + NAD+ => 2 H+ + L-lactate + NADH  (cytosol)
   Genes: A17U_RS10235 or A17U_RS21825

7. S lactate acetaldehyde lyase formate forming (LACL)
   L-lactate => Acetaldehyde + Formate  (cytosol)
   Genes: A17U_RS06145

8. acetaldehyde dehydrogenase (acetylating) (ACALD), EC 1.2.1.10
   Acetaldehyde + CoA + NAD+ <=> Acetyl-CoA + H+ + NADH  (cytosol)
   Genes: A17U_RS16640 or WP_000044321.1 or A17U_RS22410

9. Acetyl-CoA:carbon-dioxide ligase (ADP-forming) (ACCOACL), EC 6.4.1.2
   Acetyl-CoA + Carboxybiotin-carboxyl-carrier protein => Holocarboxylase (biotin covalent bound to Lys residue of apoC) + Malonyl-CoA  (cytosol)
   Genes: A17U_RS17185 and A17U_RS05160

10. Pyruvate-flavodoxin oxidoreductase (EC 1.2.7.-) (POR4), EC 1.2.7.1
   Acetyl-CoA + CO2 + Reduced ferredoxin <=> CoA + Oxidized ferredoxin + H+ + Pyruvate  (cytosol)
   Genes: A17U_RS21925

11. 2-aceto-2-hydroxybutanoate synthase (ACHBS), EC 2.2.1.6
   2-Oxobutanoate + H+ + Pyruvate => (S)-2-Aceto-2-hydroxybutanoate + CO2  (cytosol)
   Genes: WP_000168467.1

12. 4-hydroxy-2-oxohexanoate pyruvate-lyase (propanal-forming) (HOHPL)
   Propanal + Pyruvate <=> 4-Hydroxy-2-oxohexanoate  (cytosol)
   Genes: WP_001013499.1 or A17U_RS04355

13. D-Lactate Dehydrogenase (LDH_D), EC 1.1.1.28
   D-lactate + NAD+ <=> H+ + NADH + Pyruvate  (cytosol)
   Genes: (A17U_RS21910 or A17U_RS18085) or (A17U_RS21910 or A17U_RS18085)

14. pyruvate formate lyase (PFL), EC 2.3.1.54
   CoA + Pyruvate => Acetyl-CoA + Formate  (cytosol)
   Genes: (A17U_RS12680 or A17U_RS01840 or A17U_RS08430) or (A17U_RS01420 or A17U_RS01835 or A17U_RS08425)

15. phosphotransacetylase (PTAr), EC 2.3.1.8
   Acetyl-CoA + phosphate <=> Acetyl phosphate + CoA  (cytosol)
   Genes: WP_000582992.1 or WP_000086716.1 or A17U_RS17280

16. acetate kinase (ACKr), EC 2.7.2.1
   Acetate + ATP <=> Acetyl phosphate + ADP  (cytosol)
   Genes: (WP_000095707.1 or A17U_RS17285 or A17U_RS12675) or (WP_001297162.1 or A17U_RS12675)

17. acylphosphatase (2) (ACYP_2), EC 3.6.1.7
   Acetyl phosphate + H2O => Acetate + H+ + phosphate  (cytosol)
   Genes: A17U_RS01115

18. Pyrophosphate:acetate phosphotransferase (PPIACPT)
   Acetate + Diphosphate => Acetyl phosphate + phosphate  (cytosol)
   Genes: WP_000855391.1 or A17U_RS03550 or A17U_RS04510 or WP_000661629.1

19. Formate-hydrogen lyase (FHL), EC 1.2.1.2, 1.12.1.2
   Formate + H+ => CO2 + Hydrogen  (cytosol)

20. pyruvate oxidase (POX), EC 1.2.2.2
   H2O + Pyruvate + Ubiquinone-8 => Acetate + CO2 + Ubiquinol-8  (cytosol)
   Genes: A17U_RS01570

21. pyruvate oxidase (PYROX), EC 1.2.3.3
   H+ + O2 + phosphate + Pyruvate => Acetyl phosphate + CO2 + Hydrogen peroxide  (cytosol)
   Genes: WP_000815359.1

22. L-Lactate dehydrogenase, irreversible (L_LACD)
   2 Ferricytochrome c + L-lactate => 2 Ferrocytochrome C + 2 H+ + Pyruvate  (cytosol)
   Genes: A17U_RS10155

23. L-Lactate dehydrogenase (ubiquinone) (L_LACD2), EC 1.1.2.3
   L-lactate + Ubiquinone-8 => Pyruvate + Ubiquinol-8  (cytosol)
   Genes: A17U_RS10155

24. L-Lactate dehydrogenase (menaquinone) (L_LACD3), EC 1.1.2.3
   L-lactate + Menaquinone 8 => Menaquinol 8 + Pyruvate  (cytosol)
   Genes: A17U_RS10155

25. Lactaldehyde reductase (glycolaldehyde) (LCAR2)
   glycolaldehyde + H+ + NADH <=> 1,2-Ethanediol + NAD+  (cytosol)
   Genes: A17U_RS14735 or WP_000013588.1

26. Malic Enzyme (NADP) (ME2), EC 1.1.1.40
   L-malate + NADP+ => CO2 + NADPH + Pyruvate  (cytosol)
   Genes: A17U_RS16600

27. Dihydroxyacetone phosphotransferase (DHAPT), EC 2.7.1.121
   glycerone + Phosphoenolpyruvate => Dihydroxyacetone phosphate + Pyruvate  (cytosol)
   Genes: A17U_RS22615 or A17U_RS22615 or A17U_RS22615 or A17U_RS22610 or A17U_RS22615 or A17U_RS22605

28. Methylglyoxal Synthase (MGSA), EC 4.2.3.3
   Dihydroxyacetone phosphate => methylglyoxal + phosphate  (cytosol)
   Genes: A17U_RS01140 or WP_001309396.1

29. Lactoylglutathione Lyase (LGTHL), EC 4.4.1.5
   Reduced glutathione + methylglyoxal => (R)-S-lactoylglutathionate(1-)  (cytosol)
   Genes: WP_001237796.1 or A17U_RS20500

30. Hydroxyacylglutathione Hydrolase (GLYOX), EC 3.1.2.6
   H2O + (R)-S-lactoylglutathionate(1-) => Reduced glutathione + H+ + D-lactate  (cytosol)
   Genes: WP_001052736.1 or A17U_RS05025

31. D-Lactate dehydrogenase irreversible (D_LACD), EC 1.1.2.4, 1.1.2.5
   2 Ferricytochrome c + D-lactate => 2 Ferrocytochrome C + 2 H+ + Pyruvate  (cytosol)
   Genes: A17U_RS21910 or A17U_RS18085

32. D-lactate dehydrogenase (LDH_D2), EC 1.1.2.4
   D-lactate + Ubiquinone-8 => Pyruvate + Ubiquinol-8  (cytosol)
   Genes: A17U_RS18085 or A17U_RS21910

33. phosphoenolpyruvate carboxylase (PPC), EC 4.1.1.31
   CO2 + H2O + Phosphoenolpyruvate => H+ + Oxaloacetate + phosphate  (cytosol)
   Genes: WP_001005579.1 or A17U_RS08405

34. Pyrophosphate:oxaloacetate carboxy-lyase (transphosphorylating) (PPIOAACL)
   Oxaloacetate + Diphosphate => CO2 + Phosphoenolpyruvate + phosphate  (cytosol)
   Genes: A17U_RS13895 or WP_000122074.1

Genes: A17U_RS09670, WP_000115926.1, WP_000153502.1, WP_001309845.1, WP_001075682.1, A17U_RS16640, WP_000044321.1, A17U_RS22410, A17U_RS17185, A17U_RS05160, WP_000168467.1, WP_000095707.1, A17U_RS17285, A17U_RS12675, WP_001297162.1, WP_000816280.1, A17U_RS11475, A17U_RS01115, A17U_RS02360, A17U_RS02355, WP_001362455.1, WP_001058802.1, WP_000645191.1, A17U_RS21500, A17U_RS04475, A17U_RS10230, A17U_RS06880, A17U_RS22615, A17U_RS22610, A17U_RS22605, A17U_RS21910, A17U_RS18085, WP_001052736.1, A17U_RS05025, WP_001013499.1, A17U_RS04355, A17U_RS06145, A17U_RS10235, A17U_RS21825, A17U_RS14735, WP_000013588.1, WP_001237796.1, A17U_RS20500, A17U_RS10155, A17U_RS16600, A17U_RS01140, WP_001309396.1, A17U_RS12680, A17U_RS01840, A17U_RS08430, A17U_RS01420, A17U_RS01835, A17U_RS08425, A17U_RS21925, A17U_RS01570, WP_001005579.1, A17U_RS08405, WP_000855391.1, A17U_RS03550, A17U_RS04510, WP_000661629.1, A17U_RS13895, WP_000122074.1, WP_000582992.1, WP_000086716.1, A17U_RS17280, WP_000815359.1